Cardiolipin Biosynthesis CL(18:1(9Z)/18:2(9Z,12Z)/18:1(9Z)/18:2(9Z,12Z)) (SMP0029097, PW029974)

Organism: Homo sapiens
Category: Metabolite Pathway / Metabolic

Summary
Cardiolipin (CL) is an important component of the inner mitochondrial membrane where it constitutes about 20% of the total lipid composition. It is essential for the optimal function of numerous enzymes that are involved in mitochondrial energy metabolism. (Wikipedia) Cardiolipin biosynthesis occurs mainly in the mitochondria, but there also exists an alternative synthesis route for CDP-diacylglycerol that takes place in the endoplasmic reticulum. This second route may supplement this pathway. All membrane-localized enzymes are coloured dark green in the image. First, dihydroxyacetone phosphate (or glycerone phosphate) from glycolysis is used by the cytosolic enzyme glycerol-3-phosphate dehydrogenase [NAD(+)] to synthesize sn-glycerol 3-phosphate. Second, the mitochondrial outer membrane enzyme glycerol-3-phosphate acyltransferase esterifies an acyl-group to the sn-1 position of sn-glycerol 3-phosphate to form 1-acyl-sn-glycerol 3-phosphate (lysophosphatidic acid or LPA). Third, the enzyme 1-acyl-sn-glycerol-3-phosphate acyltransferase converts LPA into phosphatidic acid (PA or 1,2-diacyl-sn-glycerol 3-phosphate) by esterifying an acyl-group to the sn-2 position of the glycerol backbone. PA is then transferred to the inner mitochondrial membrane to continue cardiolipin synthesis. Fourth, magnesium-dependent phosphatidate cytidylyltransferase catalyzes the conversion of PA into CDP-diacylglycerol. Fifth, CDP-diacylglycerol--glycerol-3-phosphate 3-phosphatidyltransferase synthesizes phosphatidylglycerophosphate (PGP). Sixth, phosphatidylglycerophosphatase and protein-tyrosine phosphatase dephosphorylates PGP to form phosphatidylglycerol (PG). Last, cardiolipin synthase catalyzes the synthesis of cardiolipin by transferring a phosphatidyl group from a second CDP-diacylglycerol to PG. It requires a divalent metal cation cofactor.

Reactions and transport
1. NADH + Dihydroxyacetone phosphate + Hydrogen Ion => NAD + Glycerol 3-phosphate; catalyst: Glycerol-3-phosphate dehydrogenase [NAD(+)], cytoplasmic (GPD1)
2. Oleoyl-CoA + Glycerol 3-phosphate => Coenzyme A + LPA(18:1(9Z)/0:0); catalyst: Glycerol-3-phosphate acyltransferase 1, mitochondrial (GPAM)
3. Linoleoyl-CoA + LPA(18:1(9Z)/0:0) => Coenzyme A + PA(18:1(9Z)/18:2(9Z,12Z)); catalyst: 1-acyl-sn-glycerol-3-phosphate acyltransferase epsilon (AGPAT5)
4. Cytidine triphosphate + PA(18:1(9Z)/18:2(9Z,12Z)) => CDP-DG(18:1(9Z)/18:2(9Z,12Z)) + Pyrophosphate; catalyst: Phosphatidate cytidylyltransferase 2 (CDS2); EC 2.7.7.41
5. CDP-DG(18:1(9Z)/18:2(9Z,12Z)) + Glycerol 3-phosphate => Cytidine monophosphate + PGP(18:1(9Z)/18:2(9Z,12Z)); catalyst: CDP-diacylglycerol--glycerol-3-phosphate 3-phosphatidyltransferase, mitochondrial (PGS1); EC 2.7.8.5
6. Water + PGP(18:1(9Z)/18:2(9Z,12Z)) => PG(18:1(9Z)/18:2(9Z,12Z)) + Phosphate; catalyst: Phosphatidylglycerophosphatase and protein-tyrosine phosphatase 1 (PTPMT1)
7. PG(18:1(9Z)/18:2(9Z,12Z)) + CDP-DG(18:1(9Z)/18:2(9Z,12Z)) => Cytidine monophosphate + CL(18:1(9Z)/18:2(9Z,12Z)/18:1(9Z)/18:2(9Z,12Z)); catalyst: Cardiolipin synthase (CRLS1)

Linked pathways
Glycolysis via Dihydroxyacetone phosphate

Proteins
Phosphatidate cytidylyltransferase 2 (CDS2, O95674); Cardiolipin synthase (CRLS1, Q9UJA2); CDP-diacylglycerol--glycerol-3-phosphate 3-phosphatidyltransferase, mitochondrial (PGS1, Q32NB8); Glycerol-3-phosphate acyltransferase 1, mitochondrial (GPAM, Q9HCL2); Glycerol-3-phosphate dehydrogenase [NAD(+)], cytoplasmic (GPD1, P21695); Phosphatidylglycerophosphatase and protein-tyrosine phosphatase 1 (PTPMT1, Q8WUK0); 1-acyl-sn-glycerol-3-phosphate acyltransferase epsilon (AGPAT5, Q9NUQ2)

Metabolites
CDP-DG(18:1(9Z)/18:2(9Z,12Z)); CL(18:1(9Z)/18:2(9Z,12Z)/18:1(9Z)/18:2(9Z,12Z)); Coenzyme A; Cytidine monophosphate; Cytidine triphosphate; Dihydroxyacetone phosphate; Glycerol 3-phosphate; Hydrogen Ion; LPA(18:1(9Z)/0:0); Linoleoyl-CoA; NAD; NADH; Oleoyl-CoA; PA(18:1(9Z)/18:2(9Z,12Z)); PG(18:1(9Z)/18:2(9Z,12Z)); PGP(18:1(9Z)/18:2(9Z,12Z)); Phosphate; Pyrophosphate; Water

References
PMID 16678169, PMID 21173190, PMID 22409430, PMID 18238778, PMID 16460752, PMID 24549054, PMID 7772607, PMID 14702039, PMID 17974005